Path2Models BMID000000141833: D-Glutamine and D-glutamate metabolism
Organism: Porphyromonas gingivalis (strain ATCC 33277 / DSM 20709 / JCM 12257)
6 reactions and 12 genes.
The model assigns no subsystems; reactions are grouped by the KEGG pathway of their KEGG reaction, so a group may be only a fragment of its pathway. Arrows are two-way because the pipeline did not curate directions.

1. UDP-N-acetylmuramoyl-L-alanine:D-glutamate ligase(ADP-forming), EC 6.3.2.9
   H(+) + ADP + phosphate + UDP-N-acetylmuramoyl-L-alanyl-D-glutamate(4-) <-> UDP-N-acetylmuramoyl-L-alaninate(3-) + ATP + D-glutamate  (intracellular)
   Genes: murD [PGN_0625] or MetaCyc_GC9J_648_MONOMER

2. glutamate racemase, EC 5.1.1.3
   L-glutamate <-> D-glutamate  (intracellular)
   Genes: murI [PGN_0739] or MetaCyc_GC9J_763_MONOMER

3. UDP-N-acetylmuramate:L-alanine ligase (ADP-forming), EC 6.3.2.8
   H(+) + UDP-N-acetylmuramoyl-L-alaninate(3-) + ADP + phosphate <-> ATP + L-alanine zwitterion + UDP-N-acetyl-alpha-D-muramate  (intracellular)
   Genes: murC [PGN_0628] or MetaCyc_GC9J_651_MONOMER

4. L-Glutamine amidohydrolase, EC 1.4.1.13, 1.4.7.1, 3.5.1.2, 3.5.1.38, 4.3.3.6, 6.3.5.4, 6.3.5.5
   H2O + L-glutamine zwitterion <-> NH4(+) + L-glutamate  (intracellular)
   Genes: MetaCyc_GC9J_1492_MONOMER or MetaCyc_GC9J_1493_MONOMER or MetaCyc_GC9J_2034_MONOMER

5. L-Glutamate:NADP+ oxidoreductase (deaminating), EC 1.4.1.13, 1.4.1.2, 1.4.1.3, 1.4.1.4
   H2O + NADP(+) + L-glutamate <-> H(+) + NH4(+) + 2-oxoglutarate + NADPH  (intracellular)
   Genes: gdhA [PGN_1367] or gltA [PGN_1980] or MetaCyc_GC9J_1405_MONOMER or MetaCyc_GC9J_2034_MONOMER

6. L-glutamate:NAD+ oxidoreductase (deaminating), EC 1.4.1.2, 1.4.1.3, 1.4.1.4
   H2O + NAD(+) + L-glutamate <-> H(+) + NADH(2-) + NH4(+) + 2-oxoglutarate  (intracellular)
   Genes: gdhA [PGN_1367] or gltA [PGN_1980] or MetaCyc_GC9J_1405_MONOMER